1496.17314.PATRIC.KEGGprot.bhi (csbl/cdifficile_diet_interactions): Transport
Organism: an organism or community that the file does not name
43 reactions.
The model file names no subsystems; reactions are grouped by the subsystem or pathway that their identifiers have in BiGG, VMH, KEGG or MetaCyc, so a group may be only a fragment of its pathway.

1. calcium (Ca+2) transport via diffusion (extracellular to periplasm)
   Ca2+ [extracellular] <=> Ca2+ [cytosol]

2. Folate Transport (Plastidial Membrane)
   Folate [extracellular] <=> Folate [cytosol]

3. manganese transport in via permease (no H+)
   Mn2+ [extracellular] <=> Mn2+ [cytosol]

4. L-isoleucine transport via diffusion (extracellular to periplasm)
   L-Isoleucine [extracellular] <=> L-Isoleucine [cytosol]

5. Nicotinamide Transport
   Nicotinamide [extracellular] <=> Nicotinamide [cytosol]

6. Trans-Rxnbwi-115362.Ce.Maizeexp.Lys_Lys
   L-Lysine [extracellular] <=> L-Lysine [cytosol]

7. cytosine transport via diffusion (extracellular to periplasm)
   Cytosine [extracellular] <=> Cytosine [cytosol]

8. Trithionate Reductase
   Trithionate [extracellular] + Ubiquinol-8 [extracellular] <=> Sulfite [cytosol] + H2S2O3 [cytosol] + Ubiquinone-8 [cytosol]

9. sulfate transport exchange via proton symport
   H+ [extracellular] + Sulfite [extracellular] <=> H+ [cytosol] + Sulfite [cytosol]

10. D-Glucose 6-phosphate transport via proton symport
   H+ [extracellular] + D-glucose-6-phosphate [extracellular] <=> H+ [cytosol] + D-glucose-6-phosphate [cytosol]

11. Glucose-6-phosphate transport via phosphate antiport
   D-glucose-6-phosphate [extracellular] + 2 Phosphate [extracellular] <=> 2 Phosphate [cytosol] + D-glucose-6-phosphate [cytosol]

12. Pyridoxine active transporter
   Pyridoxol [extracellular] + H2O [cytosol] + ATP [cytosol] => ADP [cytosol] + Phosphate [cytosol] + H+ [cytosol] + Pyridoxol [cytosol]

13. tryptophan uptake
   L-Tryptophan [extracellular] <=> L-Tryptophan [cytosol]

14. Cotransport of L-leucine and H+
   2 H+ [extracellular] + 2 L-Leucine [extracellular] <=> 2 L-Leucine [cytosol] + 2 H+ [cytosol]

15. Chloride/Proton Antiport
   2 Cl- [extracellular] + H+ [extracellular] <=> H+ [cytosol] + 2 Cl- [cytosol]

16. magnesium transport in/out via permease (no H+), EC 1.A.35.-.-
   Mg [extracellular] <=> Mg [cytosol]

17. Cotransport of L-phenylalanine and H+
   2 L-Phenylalanine [extracellular] + 2 H+ [extracellular] <=> 2 L-Phenylalanine [cytosol] + 2 H+ [cytosol]

18. nitrite Reductase (Ubiquinole-8, periplasm)
   H+ [extracellular] + Nitrite [extracellular] + 3 Ubiquinol-8 [extracellular] => 2 H2O [cytosol] + NH3 [cytosol] + 3 Ubiquinone-8 [cytosol]

19. -
   L-Glutamate [extracellular] + L-Proline [extracellular] <=> L-Glutamate [cytosol] + L-Proline [cytosol]

20. Aspartate-glutamate transporter
   L-Glutamate [extracellular] + L-Aspartate [extracellular] <=> L-Glutamate [cytosol] + L-Aspartate [cytosol]

21. L-tyrosine transport via diffusion (extracellular to periplasm)
   L-Tyrosine [extracellular] <=> L-Tyrosine [cytosol]

22. Hypoxanthine transport (periplasm)
   HYXN [extracellular] <=> HYXN [cytosol]

23. cobalt (Co+2) transport via diffusion (extracellular to periplasm)
   Co2+ [extracellular] <=> Co2+ [cytosol]

24. sodium proton antiporter (H:NA is 1.5) (periplasm)
   3 H+ [extracellular] + 2 Na+ [extracellular] <=> 3 H+ [cytosol] + 2 Na+ [cytosol]

25. L-arginine transport via diffusion (extracellular to periplasm)
   L-Arginine [extracellular] <=> L-Arginine [cytosol]

26. sodium independent glutamine/arginine exchange
   L-Arginine [extracellular] + L-Glutamine [extracellular] <=> L-Arginine [cytosol] + L-Glutamine [cytosol]

27. sucrose transport transport via diffusion (extracellular to periplasm)
   Sucrose [extracellular] <=> Sucrose [cytosol]

28. Cotransport of L-histidine and H+
   2 H+ [extracellular] + 2 L-Histidine [extracellular] <=> 2 H+ [cytosol] + 2 L-Histidine [cytosol]

29. TRANS-RXN0-240.cp
   BIOT [extracellular] <=> BIOT [cytosol]

30. Pantothenate transport via diffusion (extracellular to periplasm)
   PAN [extracellular] <=> PAN [cytosol]

31. Cotransport of L-methionine and H+
   2 L-Methionine [extracellular] + 2 H+ [extracellular] <=> 2 L-Methionine [cytosol] + 2 H+ [cytosol]

32. Riboflavin permease
   Riboflavin [extracellular] <=> Riboflavin [cytosol]

33. Trans-Rxnbwi-115362.Ce.Maizeexp.Val_Val
   L-Valine [extracellular] <=> L-Valine [cytosol]

34. sucrose transport via PEP:Pyr PTS
   Sucrose [extracellular] + Phosphoenolpyruvate [cytosol] <=> Pyruvate [cytosol] + 6-Phosphosucrose [cytosol]

35. Vectoral H+ Export
   4 H+ [extracellular] <=> 4 H+ [cytosol]

36. Cotransport of L-glycine and H+
   2 Glycine [extracellular] + 2 H+ [extracellular] <=> 2 Glycine [cytosol] + 2 H+ [cytosol]

37. Cotransport of L-alanine and H+
   2 L-Alanine [extracellular] + 2 H+ [extracellular] <=> 2 L-Alanine [cytosol] + 2 H+ [cytosol]

38. L-threonine  via sodium symport (periplasm)
   L-Threonine [extracellular] + Na+ [extracellular] <=> L-Threonine [cytosol] + Na+ [cytosol]

39. Cotransport of L-cysteine and H+
   2 H+ [extracellular] + 2 L-Cysteine [extracellular] <=> 2 H+ [cytosol] + 2 L-Cysteine [cytosol]

40. Cotransport of L-serine and H+
   2 L-Serine [extracellular] + 2 H+ [extracellular] <=> 2 L-Serine [cytosol] + 2 H+ [cytosol]

41. Solanesyl-Diphosphate Transport
   Solanesyl diphosphate [extracellular] <=> Solanesyl diphosphate [cytosol]

42. D-Glucose Transport Via Pep:Pyr Pts
   D-Glucose [extracellular] + Phosphoenolpyruvate [cytosol] => Pyruvate [cytosol] + D-glucose-6-phosphate [cytosol]

43. Trans-Rxnbwi-115362.Ce.Maizeexp.Asn_Asn
   L-Asparagine [extracellular] <=> L-Asparagine [cytosol]